One subsystem of Model Exported from COBRA Toolbox (hongzhonglu/yeast_GEM_multi_omics_analysis), a genome-scale metabolic model of Saccharomyces cerevisiae S288C: 5 reactions and 3 genes.

1. 3-hexaprenyl-4,5-dihydroxybenzoate hydroxylase
   3-hexaprenyl-4-hydroxybenzoic acid + 0.5 oxygen -> 3-hexaprenyl-4,5-dihydroxybenzoic acid  (cytoplasm)
   Genes: YAH1 or ARH1

2. 4-hydroxybenzoate formation
   4-hydroxybenzoyl-CoA + H2O -> 4-hydroxybenzoate + CoA + H+  (cytoplasm)

3. hydroxybenzoate octaprenyltransferase
   4-hydroxybenzoate + hexaprenyl diphosphate -> 3-hexaprenyl-4-hydroxybenzoic acid + diphosphate  (cytoplasm)
   Genes: COQ2

4. geranylgeranyltranstransferase
   geranylgeranyl diphosphate + isopentenyl diphosphate -> diphosphate + pentaprenyl diphosphate  (cytoplasm)

5. chorismate pyruvate lyase
   chorismate -> 4-hydroxybenzoate + pyruvate  (cytoplasm)

Genes: YAH1, ARH1, COQ2

Subsystem: Ubiquinone and other terpenoid-quinone biosynthesis